One subsystem of R_intestinalis_L182 (cumbof/muODE), a genome-scale metabolic model of an organism or community that the file does not name: 3 reactions and 3 genes.

1. pyruvate:thiamin diphosphate acetaldehydetransferase (decarboxylating), EC 2.2.1.6
   H+ + Pyruvate + TPP => CO2 + 2-Hydroxyethyl-ThPP  (cytosol)
   Genes: LR027880_1_2871 or LR027880_1_781 or LR027880_1_918
   KEGG R00014; MetaNetX MNXR102428

2. 4-Methyl-2-oxopentanoate decarboxylase, EC 4.1.1.72
   H+ + 4MOP => CO2 + 3-Methylbutanal  (cytosol)
   MetaNetX MNXR95033

3. pyruvate decarboxylase (acetoin-forming)
   H+ + Pyruvate + Acetaldehyde => CO2 + ACTN  (cytosol)
   Genes: LR027880_1_2871
   MetaNetX MNXR123129

Subsystem: pyruvate fermentation to acetoin III